# Metabolic pathways - Phytobacter sp. MRY16-398 (part 5 of 10)
KEGG pathway mety01100
Organism: Phytobacter sp. MRY16-398 (Prokaryotes > Bacteria > Enterobacteria > Phytobacter)
The steps and any description are KEGG's general ones. This genome's genes are matched to them by orthology.

[CMP-KDO biosynthesis, ribulose-5P => CMP-KDO (module M00063, complete in this genome)]
Step 4: 3-Deoxy-D-manno-octulosonate <=> CMP-3-deoxy-D-manno-octulosonate. CTP + 3-Deoxy-D-manno-octulosonate <=> Diphosphate + CMP-3-deoxy-D-manno-octulosonate (R03351, EC 2.7.7.38). Catalysed by 3-deoxy-manno-octulosonate cytidylyltransferase (CMP-KDO synthetase): kdsB (MRY16398_38160).

[Assimilatory sulfate reduction, sulfate => H2S (module M00176, complete in this genome)]
Step 1: Sulfate <=> Adenylyl sulfate. ATP + Sulfate <=> Diphosphate + Adenylyl sulfate (R00529, EC 2.7.7.4). Catalysed by sulfate adenylyltransferase subunit 1: cysN (MRY16398_10480); sulfate adenylyltransferase subunit 2: cysD (MRY16398_10470).
Step 2: Adenylyl sulfate <=> 3'-Phosphoadenylyl sulfate. ATP + Adenylyl sulfate <=> ADP + 3'-Phosphoadenylyl sulfate (R00509, EC 2.7.1.25). Catalysed by adenylylsulfate kinase: cysC (MRY16398_10490).
Step 3: 3'-Phosphoadenylyl sulfate <=> Sulfite. Thioredoxin + 3'-Phosphoadenylyl sulfate <=> Thioredoxin disulfide + Sulfite + Adenosine 3',5'-bisphosphate (R02021, EC 1.8.4.8). Catalysed by phosphoadenosine phosphosulfate reductase: cysH (MRY16398_10360).
Step 4: Sulfite <=> Hydrogen sulfide. Hydrogen sulfide + 3 NADP+ + 3 H2O <=> Sulfite + 3 NADPH + 3 H+ (R00858, EC 1.8.1.2). Catalysed by sulfite reductase (NADPH) flavoprotein alpha-component: cysJ (MRY16398_10340); sulfite reductase (NADPH) hemoprotein beta-component: cysI (MRY16398_10350).

[Glycine cleavage system (module M00621, complete in this genome)]
Step 1: Glycine + Lipoylprotein <=> [Protein]-S8-aminomethyldihydrolipoyllysine + CO2 (R03425, EC 1.4.4.2). Catalysed by glycine cleavage system P protein (glycine dehydrogenase): gcvP (MRY16398_09140).
Step 2: [Protein]-S8-aminomethyldihydrolipoyllysine + Tetrahydrofolate <=> Dihydrolipoylprotein + 5,10-Methylenetetrahydrofolate + Ammonia (R04125, EC 2.1.2.10). Catalysed by glycine cleavage system T protein (aminomethyltransferase): gcvT (MRY16398_09120).
Step 3: Dihydrolipoylprotein <=> Lipoylprotein. Dihydrolipoylprotein + NAD+ <=> Lipoylprotein + NADH + H+ (R03815, EC 1.8.1.4). Catalysed by dihydrolipoyl dehydrogenase: lpdA.
Step 4: From the substrate of step 2: Glycine + Tetrahydrofolate <=> Ammonia + 5,10-Methylenetetrahydrofolate. Glycine + Tetrahydrofolate + NAD+ <=> 5,10-Methylenetetrahydrofolate + Ammonia + CO2 + NADH + H+ (R01221, EC 1.4.1.27). Catalysed by glycine cleavage system P protein (glycine dehydrogenase): gcvP; dihydrolipoyl dehydrogenase: lpdA; glycine cleavage system T protein (aminomethyltransferase): gcvT; glycine cleavage system H protein: gcvH (MRY16398_09130).

[Galactose degradation, Leloir pathway, galactose => alpha-D-glucose-1P (module M00632, complete in this genome)]
Step 1: D-Galactose <=> alpha-D-Galactose (R10619, EC 5.1.3.3). Catalysed by aldose 1-epimerase: MRY16398_40130.
Step 2: alpha-D-Galactose <=> alpha-D-Galactose 1-phosphate. ATP + alpha-D-Galactose <=> ADP + alpha-D-Galactose 1-phosphate (R01092, EC 2.7.1.6). Catalysed by galactokinase: galK (MRY16398_25310), galK (MRY16398_40120).
Step 3: alpha-D-Galactose 1-phosphate + UDP-glucose <=> UDP-alpha-D-galactose + D-Glucose 1-phosphate. UDP-glucose + alpha-D-Galactose 1-phosphate <=> D-Glucose 1-phosphate + UDP-alpha-D-galactose (R00955, EC 2.7.7.12). Catalysed by UDPglucose--hexose-1-phosphate uridylyltransferase: galT (MRY16398_25320), galT (MRY16398_40110).
Step 4: UDP-alpha-D-galactose <=> UDP-glucose. UDP-glucose <=> UDP-alpha-D-galactose (R00291, EC 5.1.3.2). Catalysed by UDP-glucose 4-epimerase: galE (MRY16398_40100).

[Leucine biosynthesis, 2-oxoisovalerate => 2-oxoisocaproate (module M00432, complete in this genome)]
Step 1: 3-Methyl-2-oxobutanoic acid + Acetyl-CoA <=> alpha-Isopropylmalate. alpha-Isopropylmalate + CoA <=> Acetyl-CoA + 3-Methyl-2-oxobutanoic acid + H2O (R01213, EC 2.3.3.13). Catalysed by 2-isopropylmalate synthase: leuA (MRY16398_11350), leuA (MRY16398_47420).
Step 2: alpha-Isopropylmalate => (2R,3S)-3-Isopropylmalate. alpha-Isopropylmalate <=> 2-Isopropylmaleate + H2O (R03968, EC 4.2.1.33). Catalysed by 3-isopropylmalate/(R)-2-methylmalate dehydratase large subunit: leuC (MRY16398_47440); 3-isopropylmalate/(R)-2-methylmalate dehydratase small subunit: leuD (MRY16398_47450). Then: (2R,3S)-3-Isopropylmalate <=> 2-Isopropylmaleate + H2O (R04001, EC 4.2.1.33). Catalysed by 3-isopropylmalate/(R)-2-methylmalate dehydratase large subunit: leuC; 3-isopropylmalate/(R)-2-methylmalate dehydratase small subunit: leuD.
Step 3: (2R,3S)-3-Isopropylmalate <=> 4-Methyl-2-oxopentanoate. (2R,3S)-3-Isopropylmalate + NAD+ <=> (2S)-2-Isopropyl-3-oxosuccinate + NADH + H+ (R04426, EC 1.1.1.85). Catalysed by 3-isopropylmalate dehydrogenase: leuB (MRY16398_47430). Then: 4-Methyl-2-oxopentanoate + CO2 <=> (2S)-2-Isopropyl-3-oxosuccinate (R01652). Non-enzymatic.

[Fatty acid biosynthesis, initiation (module M00082, complete in this genome)]
Step 1: Acetyl-CoA <=> Malonyl-CoA. ATP + Acetyl-CoA + HCO3- <=> ADP + Orthophosphate + Malonyl-CoA (R00742, EC 6.4.1.2). Catalysed by acetyl-CoA carboxylase, biotin carboxylase subunit: MRY16398_05190; acetyl-CoA carboxylase carboxyl transferase subunit alpha: accA (MRY16398_46140); acetyl-CoA carboxylase carboxyl transferase subunit beta: accD (MRY16398_15840); acetyl-CoA carboxylase biotin carboxyl carrier protein: MRY16398_05200, MRY16398_42080.
Step 2: Malonyl-CoA <=> Malonyl-[acyl-carrier protein]. Malonyl-CoA + Acyl-carrier protein <=> CoA + Malonyl-[acyl-carrier protein] (R01626, EC 2.3.1.39). Catalysed by [acyl-carrier-protein] S-malonyltransferase: MRY16398_21310.
Step 3: From the substrate of step 1: Acetyl-CoA <=> Acetyl-[acyl-carrier protein]. Reaction R01624. No gene is listed for this step.
Step 4: Acetyl-[acyl-carrier protein] + Malonyl-[acyl-carrier protein] <=> Acetoacetyl-[acp]. Reaction R04355 (MRY16398_15760, MRY16398_21340, fabF2), as in step 1 of module M00083.
- Alternative to steps 3-4: Acetyl-CoA + Malonyl-[acyl-carrier protein] <=> Acetoacetyl-[acp]. Acetyl-CoA + Malonyl-[acyl-carrier protein] <=> Acetoacetyl-[acp] + CoA + CO2 (R10707, EC 2.3.1.180). Catalysed by 3-oxoacyl-[acyl-carrier-protein] synthase III: fabH (MRY16398_21300).

[Pyruvate oxidation, pyruvate => acetyl-CoA (module M00307, complete in this genome)]
Step 1: Pyruvate + Thiamin diphosphate => 2-(alpha-Hydroxyethyl)thiamine diphosphate. Pyruvate + Thiamin diphosphate <=> 2-(alpha-Hydroxyethyl)thiamine diphosphate + CO2 (R00014, EC 1.2.4.1, 2.2.1.6). Catalysed by pyruvate dehydrogenase E1 component: aceE (MRY16398_47040); acetolactate synthase I/II/III large subunit: MRY16398_00280, MRY16398_31540, MRY16398_47400, MRY16398_54750; acetolactate synthase I/III small subunit: MRY16398_00290, MRY16398_47390; acetolactate synthase II small subunit: MRY16398_54740.
Step 2: 2-(alpha-Hydroxyethyl)thiamine diphosphate + Enzyme N6-(lipoyl)lysine <=> [Dihydrolipoyllysine-residue acetyltransferase] S-acetyldihydrolipoyllysine + Thiamin diphosphate (R03270, EC 1.2.4.1). Catalysed by pyruvate dehydrogenase E1 component: aceE.
Step 3: [Dihydrolipoyllysine-residue acetyltransferase] S-acetyldihydrolipoyllysine => Acetyl-CoA + Enzyme N6-(dihydrolipoyl)lysine. Acetyl-CoA + Enzyme N6-(dihydrolipoyl)lysine <=> CoA + [Dihydrolipoyllysine-residue acetyltransferase] S-acetyldihydrolipoyllysine (R02569, EC 2.3.1.12). Catalysed by pyruvate dehydrogenase E2 component (dihydrolipoyllysine-residue acetyltransferase): aceF (MRY16398_47030).
- Alternative to steps 1-3: Pyruvate <=> Acetyl-CoA. Pyruvate + CoA + NAD+ <=> Acetyl-CoA + CO2 + NADH + H+ (R00209, EC 1.2.1.104). Catalysed by pyruvate dehydrogenase E1 component: aceE; dihydrolipoyl dehydrogenase: lpdA; pyruvate dehydrogenase E2 component (dihydrolipoyllysine-residue acetyltransferase): aceF. Alternatively: 2 Reduced ferredoxin + Acetyl-CoA + CO2 + 2 H+ <=> 2 Oxidized ferredoxin + Pyruvate + CoA (R01196, EC 1.2.7.1). Catalysed by pyruvate-ferredoxin/flavodoxin oxidoreductase: nifJ2 (MRY16398_27910), ydbK (MRY16398_30070). Alternatively: Pyruvate + CoA + Oxidized flavodoxin <=> Acetyl-CoA + CO2 + Reduced flavodoxin (R10866, EC 1.2.8.1). Catalysed by pyruvate-ferredoxin/flavodoxin oxidoreductase: nifJ2, ydbK.
Step 4: Enzyme N6-(dihydrolipoyl)lysine <=> Enzyme N6-(lipoyl)lysine. Reaction R07618 (lpdA), as in step 6 of module M00009.

[dTDP-L-Rha biosynthesis, Glc-1P => dTDP-L-Rha (module M00793, complete in this genome)]
Step 1: D-Glucose 1-phosphate <=> dTDP-glucose. dTTP + D-Glucose 1-phosphate <=> Diphosphate + dTDP-glucose (R02328, EC 2.7.7.24). Catalysed by glucose-1-phosphate thymidylyltransferase: MRY16398_18010.
Step 2: dTDP-glucose <=> dTDP-4-oxo-6-deoxy-D-glucose. dTDP-glucose <=> dTDP-4-oxo-6-deoxy-D-glucose + H2O (R06513, EC 4.2.1.46). Catalysed by dTDP-glucose 4,6-dehydratase: rmlB (MRY16398_18000).
Step 3: dTDP-4-oxo-6-deoxy-D-glucose <=> dTDP-4-dehydro-beta-L-rhamnose (R06514, EC 5.1.3.13). Catalysed by dTDP-4-dehydrorhamnose 3,5-epimerase: MRY16398_18030.
Step 4: dTDP-4-dehydro-beta-L-rhamnose <=> dTDP-L-rhamnose. dTDP-L-rhamnose + NADP+ <=> dTDP-4-dehydro-beta-L-rhamnose + NADPH + H+ (R02777, EC 1.1.1.133). Catalysed by dTDP-4-dehydrorhamnose reductase: MRY16398_18020.

[Lipoic acid biosynthesis, plants and bacteria, octanoyl-ACP => dihydrolipoyl-E2/H (module M00881, complete in this genome)]
Step 1: Octanoyl-[acp] <=> [Lipoyl-carrier protein E2]-N6-octanoyl-L-lysine. Octanoyl-[acp] + Lipoyl-carrier protein E2 <=> [Lipoyl-carrier protein E2]-N6-octanoyl-L-lysine + Acyl-carrier protein (R12427, EC 2.3.1.181). Catalysed by lipoyl(octanoyl) transferase: lipB (MRY16398_40960).
Step 2: [Lipoyl-carrier protein E2]-N6-octanoyl-L-lysine <=> Enzyme N6-(dihydrolipoyl)lysine. [Lipoyl-carrier protein E2]-N6-octanoyl-L-lysine + [Fe-S] cluster scaffold protein carrying a [4Fe-4S]2+ cluster + 2 S-Adenosyl-L-methionine + 2 Reduced [2Fe-2S] ferredoxin + 8 H+ <=> Enzyme N6-(dihydrolipoyl)lysine + [Fe-S] cluster scaffold protein + 2 Hydrogen sulfide + 4 Fe2+ + 2 L-Methionine + 2 5'-Deoxyadenosine + 2 Oxidized [2Fe-2S] ferredoxin (R12423, EC 2.8.1.8). Catalysed by lipoyl synthase: lipA (MRY16398_40980).
Step 3: From the substrate of step 1: Octanoyl-[acp] <=> [Glycine cleavage system H]-N6-octanoyl-L-lysine. Octanoyl-[acp] + Glycine cleavage system H <=> [Glycine cleavage system H]-N6-octanoyl-L-lysine + Acyl-carrier protein (R12428, EC 2.3.1.181). Catalysed by lipoyl(octanoyl) transferase: lipB.
Step 4: [Glycine cleavage system H]-N6-octanoyl-L-lysine <=> Dihydrolipoylprotein. [Glycine cleavage system H]-N6-octanoyl-L-lysine + [Fe-S] cluster scaffold protein carrying a [4Fe-4S]2+ cluster + 2 S-Adenosyl-L-methionine + 2 Reduced [2Fe-2S] ferredoxin + 8 H+ <=> Dihydrolipoylprotein + [Fe-S] cluster scaffold protein + 2 Hydrogen sulfide + 4 Fe2+ + 2 L-Methionine + 2 5'-Deoxyadenosine + 2 Oxidized [2Fe-2S] ferredoxin (R12424, EC 2.8.1.8). Catalysed by lipoyl synthase: lipA.

[Thiamine salvage pathway, HMP/HET => TMP (module M00899, complete in this genome)]
Step 1: 5-(2-Hydroxyethyl)-4-methylthiazole <=> 4-Methyl-5-(2-phosphooxyethyl)thiazole. ATP + 5-(2-Hydroxyethyl)-4-methylthiazole <=> ADP + 4-Methyl-5-(2-phosphooxyethyl)thiazole (R04448, EC 2.7.1.50). Catalysed by hydroxyethylthiazole kinase: thiM (MRY16398_17580).
Step 2: New starting compound: 4-Amino-5-hydroxymethyl-2-methylpyrimidine <=> 4-Amino-2-methyl-5-(phosphooxymethyl)pyrimidine. ATP + 4-Amino-5-hydroxymethyl-2-methylpyrimidine <=> ADP + 4-Amino-2-methyl-5-(phosphooxymethyl)pyrimidine (R03471, EC 2.7.1.49). Catalysed by hydroxymethylpyrimidine/phosphomethylpyrimidine kinase: MRY16398_17590.
Step 3: 4-Amino-2-methyl-5-(phosphooxymethyl)pyrimidine <=> 4-Amino-5-hydroxymethyl-2-methylpyrimidine diphosphate. Reaction R04509 (MRY16398_17590), as in step 7 of module M00127.
Step 4: 4-Amino-5-hydroxymethyl-2-methylpyrimidine diphosphate + 4-Methyl-5-(2-phosphooxyethyl)thiazole <=> Thiamin monophosphate. 4-Amino-5-hydroxymethyl-2-methylpyrimidine diphosphate + 4-Methyl-5-(2-phosphooxyethyl)thiazole <=> Diphosphate + Thiamin monophosphate (R03223, EC 2.5.1.3). Catalysed by thiamine-phosphate pyrophosphorylase: thiE.

[dTDP-D-Fuc4NAc biosynthesis, Glc-1P => dTDP-D-Fuc4NAc (module M01025, complete in this genome)]
Step 1: D-Glucose 1-phosphate <=> dTDP-glucose. Reaction R02328 (MRY16398_18010), as in step 1 of module M00793.
Step 2: dTDP-glucose <=> dTDP-4-oxo-6-deoxy-D-glucose. Reaction R06513 (rmlB), as in step 2 of module M00793.
Step 3: dTDP-4-oxo-6-deoxy-D-glucose <=> dTDP-4-amino-4,6-dideoxy-D-galactose. dTDP-4-amino-4,6-dideoxy-D-galactose + 2-Oxoglutarate <=> dTDP-4-oxo-6-deoxy-D-glucose + L-Glutamate (R04438, EC 2.6.1.59). Catalysed by dTDP-4-amino-4,6-dideoxygalactose transaminase: wecE (MRY16398_54520).
Step 4: dTDP-4-amino-4,6-dideoxy-D-galactose <=> dTDP-4-acetamido-4,6-dideoxy-alpha-D-galactose. Acetyl-CoA + dTDP-4-amino-4,6-dideoxy-D-galactose <=> CoA + dTDP-4-acetamido-4,6-dideoxy-alpha-D-galactose (R10142, EC 2.3.1.210). Catalysed by dTDP-4-amino-4,6-dideoxy-D-galactose acyltransferase: wecD (MRY16398_54530).

[Serine biosynthesis, glycerate-3P => serine (module M00020, complete in this genome)]
Step 1: 3-Phospho-D-glycerate <=> 3-Phosphonooxypyruvate. 3-Phospho-D-glycerate + NAD+ <=> 3-Phosphonooxypyruvate + NADH + H+ (R01513, EC 1.1.1.95). Catalysed by D-3-phosphoglycerate dehydrogenase / 2-oxoglutarate reductase: MRY16398_03120, MRY16398_09040.
Step 2: 3-Phosphonooxypyruvate <=> O-Phospho-L-serine. O-Phospho-L-serine + 2-Oxoglutarate <=> 3-Phosphonooxypyruvate + L-Glutamate (R04173, EC 2.6.1.52). Catalysed by phosphoserine aminotransferase: serC-2, serC.
Step 3: O-Phospho-L-serine <=> L-Serine. O-Phospho-L-serine + H2O <=> L-Serine + Orthophosphate (R00582, EC 3.1.3.3). Catalysed by phosphoserine phosphatase: serB (MRY16398_48410).

[Phenylalanine biosynthesis, chorismate => phenylpyruvate => phenylalanine (module M00024, complete in this genome)]
Step 1: Chorismate <=> Prephenate (R01715, EC 5.4.99.5). Catalysed by chorismate mutase / prephenate dehydratase: MRY16398_12240; chorismate mutase / prephenate dehydrogenase: MRY16398_12220.
Step 2: Prephenate <=> Phenylpyruvate. Prephenate <=> Phenylpyruvate + H2O + CO2 (R01373, EC 4.2.1.51). Catalysed by chorismate mutase / prephenate dehydratase: MRY16398_12240.
Step 3: Phenylpyruvate <=> L-Phenylalanine. L-Phenylalanine + 2-Oxoglutarate <=> Phenylpyruvate + L-Glutamate (R00694, EC 2.6.1.1, 2.6.1.57, 2.6.1.9). Catalysed by aspartate aminotransferase: MRY16398_38060; histidinol-phosphate aminotransferase: hisC; aromatic-amino-acid transaminase: tyrB, MRY16398_52450.

[Tyrosine biosynthesis, chorismate => HPP => tyrosine (module M00025, complete in this genome)]
Step 1: Chorismate <=> Prephenate. Reaction R01715 (MRY16398_12240, MRY16398_12220), as in step 1 of module M00024.
Step 2: Prephenate <=> 3-(4-Hydroxyphenyl)pyruvate. Prephenate + NAD+ <=> 3-(4-Hydroxyphenyl)pyruvate + CO2 + NADH + H+ (R01728, EC 1.3.1.12). Catalysed by chorismate mutase / prephenate dehydrogenase: MRY16398_12220.
Step 3: 3-(4-Hydroxyphenyl)pyruvate <=> L-Tyrosine. L-Tyrosine + 2-Oxoglutarate <=> 3-(4-Hydroxyphenyl)pyruvate + L-Glutamate (R00734, EC 2.6.1.1, 2.6.1.57, 2.6.1.9). Catalysed by aspartate aminotransferase: MRY16398_38060; histidinol-phosphate aminotransferase: hisC; aromatic-amino-acid transaminase: tyrB, MRY16398_52450.

[Proline biosynthesis, glutamate => proline (module M00015, complete in this genome)]
Step 1: L-Glutamate <=> L-Glutamyl 5-phosphate. ATP + L-Glutamate <=> ADP + L-Glutamyl 5-phosphate (R00239, EC 2.7.2.11). Catalysed by glutamate 5-kinase: proB (MRY16398_45330).
Step 2: L-Glutamyl 5-phosphate <=> L-Glutamate 5-semialdehyde. L-Glutamate 5-semialdehyde + Orthophosphate + NADP+ <=> L-Glutamyl 5-phosphate + NADPH + H+ (R03313, EC 1.2.1.41). Catalysed by glutamate-5-semialdehyde dehydrogenase: proA (MRY16398_45320).
Step 3: L-Glutamate 5-semialdehyde <=> (S)-1-Pyrroline-5-carboxylate. L-Glutamate 5-semialdehyde <=> (S)-1-Pyrroline-5-carboxylate + H2O (R03314). Non-enzymatic.
Step 4: (S)-1-Pyrroline-5-carboxylate <=> L-Proline. L-Proline + NADP+ <=> (S)-1-Pyrroline-5-carboxylate + NADPH + H+ (R01251, EC 1.5.1.2). Catalysed by pyrroline-5-carboxylate reductase: proC (MRY16398_36990), proC (MRY16398_44600).

[UDP-Glc biosynthesis, Glc => UDP-Glc (module M00549, complete in this genome)]
Step 1: alpha-D-Glucose <=> alpha-D-Glucose 6-phosphate. Reaction R01786 (glk), as in step 1 of module M00001.
Step 2: alpha-D-Glucose 6-phosphate <=> D-Glucose 1-phosphate. D-Glucose 1-phosphate <=> alpha-D-Glucose 6-phosphate (R00959, EC 5.4.2.2). Catalysed by phosphoglucomutase: MRY16398_40540.
Step 3: D-Glucose 1-phosphate <=> UDP-glucose. UTP + D-Glucose 1-phosphate <=> Diphosphate + UDP-glucose (R00289, EC 2.7.7.9). Catalysed by UTP--glucose-1-phosphate uridylyltransferase: galU (MRY16398_09520), galF (MRY16398_17990), galU (MRY16398_30890).

[Assimilatory nitrate reduction, nitrate => ammonia (module M00531, complete in this genome)]
Step 1: Nitrate <=> Nitrite. Nitrite + Acceptor + H2O <=> Nitrate + Reduced acceptor (R00798, EC 1.7.99.-). Catalysed by nitrate reductase / nitrite oxidoreductase, alpha subunit: MRY16398_30990; nitrate reductase / nitrite oxidoreductase, beta subunit: MRY16398_30980; assimilatory nitrate reductase catalytic subunit: MRY16398_31050; nitrate reductase gamma subunit: narI (MRY16398_30960).
Step 2: Nitrite <=> Ammonia. Ammonia + 3 NAD+ + 2 H2O <=> Nitrite + 3 NADH + 3 H+ (R00787, EC 1.7.1.15, 1.7.1.4). Catalysed by nitrite reductase [NAD(P)H]: MRY16398_31060; nitrite reductase (NADH) large subunit: MRY16398_04200; nitrite reductase (NADH) small subunit: MRY16398_04190. Alternatively: Ammonia + 3 NADP+ + 2 H2O <=> Nitrite + 3 NADPH + 3 H+ (R00789, EC 1.7.1.4). Catalysed by nitrite reductase [NAD(P)H]: MRY16398_31060.

[Phosphatidylethanolamine (PE) biosynthesis, PA => PS => PE (module M00093, complete in this genome)]
Step 1: Phosphatidate <=> CDP-diacylglycerol. CTP + Phosphatidate <=> Diphosphate + CDP-diacylglycerol (R01799, EC 2.7.7.41). Catalysed by phosphatidate cytidylyltransferase: cdsA (MRY16398_46240).
Step 2: CDP-diacylglycerol <=> Phosphatidylserine. CDP-diacylglycerol + L-Serine <=> CMP + Phosphatidylserine (R01800, EC 2.7.8.8). Catalysed by CDP-diacylglycerol---serine O-phosphatidyltransferase: pssA (MRY16398_12330).
Step 3: Phosphatidylserine <=> Phosphatidylethanolamine. Phosphatidylserine <=> Phosphatidylethanolamine + CO2 (R02055, EC 4.1.1.65). Catalysed by phosphatidylserine decarboxylase: psd (MRY16398_50980).

[Arginine biosynthesis, ornithine => arginine (module M00844, complete in this genome)]
Step 1: Carbamoyl phosphate + L-Ornithine <=> L-Citrulline. Carbamoyl phosphate + L-Ornithine <=> Orthophosphate + L-Citrulline (R01398, EC 2.1.3.3). Catalysed by ornithine carbamoyltransferase: argI (MRY16398_49860).
Step 2: L-Citrulline + L-Aspartate <=> N-(L-Arginino)succinate. ATP + L-Citrulline + L-Aspartate <=> AMP + Diphosphate + N-(L-Arginino)succinate (R01954, EC 6.3.4.5). Catalysed by argininosuccinate synthase: argG (MRY16398_05990).
Step 3: N-(L-Arginino)succinate <=> L-Arginine + Fumarate. N-(L-Arginino)succinate <=> Fumarate + L-Arginine (R01086, EC 4.3.2.1). Catalysed by argininosuccinate lyase: argH (MRY16398_54880).

[GDP-Man biosynthesis, Fru-6P => GDP-Man (module M01000, complete in this genome)]
Step 1: D-Fructose 6-phosphate <=> D-Mannose 6-phosphate. D-Mannose 6-phosphate <=> D-Fructose 6-phosphate (R00772, EC 5.3.1.8). Catalysed by mannose-6-phosphate isomerase: manA (MRY16398_15260), MRY16398_23860.
Step 2: D-Mannose 6-phosphate <=> D-Mannose 1-phosphate (R01818, EC 5.4.2.8). Catalysed by phosphomannomutase: MRY16398_17930.
Step 3: D-Mannose 1-phosphate <=> GDP-mannose. GTP + D-Mannose 1-phosphate <=> Diphosphate + GDP-mannose (R00885, EC 2.7.7.13). Catalysed by mannose-1-phosphate guanylyltransferase: manB (MRY16398_17920).

[Cysteine biosynthesis, serine => cysteine (module M00021, complete in this genome)]
Step 1: L-Serine <=> O-Acetyl-L-serine. L-Serine + Acetyl-CoA <=> O-Acetyl-L-serine + CoA (R00586, EC 2.3.1.30). Catalysed by serine O-acetyltransferase: cysE (MRY16398_01430), MRY16398_08340.
Step 2: O-Acetyl-L-serine + Hydrogen sulfide <=> L-Cysteine. O-Acetyl-L-serine + Hydrogen sulfide <=> L-Cysteine + Acetate (R00897, EC 2.5.1.47). Catalysed by cysteine synthase: MRY16398_14730, MRY16398_43940.

[C10-C20 isoprenoid biosynthesis, bacteria (module M00364, complete in this genome)]
Step 1: Dimethylallyl diphosphate + Isopentenyl diphosphate <=> Geranyl diphosphate. Dimethylallyl diphosphate + Isopentenyl diphosphate <=> Diphosphate + Geranyl diphosphate (R01658, EC 2.5.1.1). Catalysed by farnesyl diphosphate synthase: MRY16398_44230.
Step 2: Geranyl diphosphate + Isopentenyl diphosphate <=> trans,trans-Farnesyl diphosphate. Geranyl diphosphate + Isopentenyl diphosphate <=> Diphosphate + trans,trans-Farnesyl diphosphate (R02003, EC 2.5.1.10). Catalysed by farnesyl diphosphate synthase: MRY16398_44230.
Step 3: trans,trans-Farnesyl diphosphate + Isopentenyl diphosphate <=> Geranylgeranyl diphosphate. Reaction R02061. No gene is listed for this step.

[Cysteine biosynthesis, homocysteine + serine => cysteine (module M00338, complete in this genome)]
Step 1: L-Serine + L-Homocysteine <=> L-Cystathionine. L-Serine + L-Homocysteine <=> L-Cystathionine + H2O (R01290, EC 4.2.1.22). Catalysed by cystathionine beta-synthase: MRY16398_09630.
Step 2: L-Cystathionine <=> L-Cysteine. L-Cystathionine + H2O <=> L-Cysteine + Ammonia + 2-Oxobutanoate (R01001, EC 4.4.1.1). Catalysed by cystathionine gamma-lyase: MRY16398_09620.

[Glutathione biosynthesis, glutamate => glutathione (module M00118, complete in this genome)]
Step 1: L-Glutamate <=> gamma-L-Glutamyl-L-cysteine. ATP + L-Glutamate + L-Cysteine <=> ADP + Orthophosphate + gamma-L-Glutamyl-L-cysteine (R00894, EC 6.3.2.2). Catalysed by glutamate---cysteine ligase: gshA (MRY16398_11320); glutamate---cysteine ligase / carboxylate-amine ligase: ybdK (MRY16398_41820).
Step 2: gamma-L-Glutamyl-L-cysteine <=> Glutathione. ATP + gamma-L-Glutamyl-L-cysteine + Glycine <=> ADP + Orthophosphate + Glutathione (R00497, EC 6.3.2.3). Catalysed by glutathione synthase: gshB (MRY16398_08770).

[Phosphate acetyltransferase-acetate kinase pathway, acetyl-CoA => acetate (module M00579, complete in this genome)]
Step 1: Acetyl-CoA <=> Acetyl phosphate. Acetyl-CoA + Orthophosphate <=> CoA + Acetyl phosphate (R00230, EC 2.3.1.8). Catalysed by phosphate acetyltransferase: MRY16398_16070.
Step 2: Acetyl phosphate <=> Acetate. ATP + Acetate <=> ADP + Acetyl phosphate (R00315, EC 2.7.2.1). Catalysed by acetate kinase: ackA (MRY16398_16080).

[Glycogen degradation, glycogen => glucose-6P (module M00855, complete in this genome)]
Step 1: Starch <=> D-Glucose 1-phosphate. Starch + Orthophosphate <=> Amylose + D-Glucose 1-phosphate (R02111, EC 2.4.1.1). Catalysed by glycogen phosphorylase: glgP (MRY16398_03720), MRY16398_03790; 4-alpha-glucanotransferase: MRY16398_03800; glycogen debranching enzyme: glgX (MRY16398_03690).
Step 2: D-Glucose 1-phosphate <=> D-Glucose 6-phosphate (R08639, EC 5.4.2.2). Catalysed by phosphoglucomutase: MRY16398_40540.

[Proline degradation, proline => glutamate (module M00970, complete in this genome)]
Step 1: L-Proline <=> (S)-1-Pyrroline-5-carboxylate. L-Proline + Quinone <=> (S)-1-Pyrroline-5-carboxylate + Hydroquinone (R01253, EC 1.5.5.2). Catalysed by RHH-type transcriptional regulator, proline utilization regulon repressor / proline dehydrogenase / delta 1-pyrroline-5-carboxylate dehydrogenase: putA (MRY16398_36440).
Step 2: (S)-1-Pyrroline-5-carboxylate <=> L-Glutamate 5-semialdehyde. L-Glutamate 5-semialdehyde <=> (S)-1-Pyrroline-5-carboxylate + H2O (R03314). Non-enzymatic.
Step 3: L-Glutamate 5-semialdehyde <=> L-Glutamate. L-Glutamate 5-semialdehyde + NADP+ + H2O <=> L-Glutamate + NADPH + H+ (R13148, EC 1.2.1.88). Catalysed by RHH-type transcriptional regulator, proline utilization regulon repressor / proline dehydrogenase / delta 1-pyrroline-5-carboxylate dehydrogenase: putA.

[GDP-L-Fuc biosynthesis, GDP-Man => GDP-L-Fuc (module M01016, complete in this genome)]
Step 1: GDP-mannose <=> GDP-4-dehydro-6-deoxy-D-mannose. GDP-mannose <=> GDP-4-dehydro-6-deoxy-D-mannose + H2O (R00888, EC 4.2.1.47). Catalysed by GDPmannose 4,6-dehydratase: gmd (MRY16398_17880).
Step 2: GDP-4-dehydro-6-deoxy-D-mannose <=> GDP-L-fucose. GDP-L-fucose + NADP+ <=> GDP-4-dehydro-6-deoxy-D-mannose + NADPH + H+ (R05692, EC 1.1.1.271). Catalysed by GDP-L-fucose synthase: fcl (MRY16398_17890).

[UDP-ManNAcA biosynthesis, UDP-GlcNAc => UDP-ManNAcA (module M01014, complete in this genome)]
Step 1: UDP-N-acetyl-alpha-D-glucosamine <=> UDP-N-acetyl-D-mannosamine (R00420, EC 5.1.3.14). Catalysed by UDP-N-acetylglucosamine 2-epimerase (non-hydrolysing): wecB (MRY16398_54550).
Step 2: UDP-N-acetyl-D-mannosamine <=> UDP-N-acetyl-D-mannosaminouronate. UDP-N-acetyl-D-mannosamine + 2 NAD+ + H2O <=> UDP-N-acetyl-D-mannosaminouronate + 2 NADH + 2 H+ (R03317, EC 1.1.1.336). Catalysed by UDP-N-acetyl-D-mannosaminuronic acid dehydrogenase: wecC (MRY16398_54540).

[Cobalamin biosynthesis, anaerobic, uroporphyrinogen III => sirohydrochlorin => cobyrinate a,c-diamide (module M00924, partly present)]
Step 1: Uroporphyrinogen III <=> Precorrin 2. Reaction R03194 (cysG, cobA, MRY16398_54440), as in step 6 of module M00846.
Step 2: Precorrin 2 <=> Sirohydrochlorin. Reaction R03947 (cysG), as in step 7 of module M00846.
Step 3: Sirohydrochlorin <=> Cobalt-sirohydrochlorin. Sirohydrochlorin + Cobalt ion <=> Cobalt-sirohydrochlorin + 2 H+ (R05807, EC 4.99.1.3). Catalysed by sirohydrochlorin cobaltochelatase: cbiK (MRY16398_18730).
Step 4: Cobalt-sirohydrochlorin <=> Cobalt-factor III. Cobalt-sirohydrochlorin + S-Adenosyl-L-methionine <=> Cobalt-factor III + S-Adenosyl-L-homocysteine (R05808, EC 2.1.1.151). Catalysed by precorrin-2/cobalt-factor-2 C20-methyltransferase: cbiL (MRY16398_18740).
Step 5: Cobalt-factor III <=> Cobalt-precorrin 4. S-Adenosyl-L-methionine + Cobalt-factor III + Reduced acceptor <=> S-Adenosyl-L-homocysteine + Cobalt-precorrin 4 + Acceptor (R11580, EC 2.1.1.272). Catalysed by precorrin-3B C17-methyltransferase / cobalt-factor III methyltransferase: cbiH (MRY16398_18710).
Step 6: Cobalt-precorrin 4 <=> Cobalt-precorrin 5A. Cobalt-precorrin 4 + S-Adenosyl-L-methionine <=> Cobalt-precorrin 5A + S-Adenosyl-L-homocysteine (R05810, EC 2.1.1.271). Catalysed by precorrin-4/cobalt-precorrin-4 C11-methyltransferase: cbiF (MRY16398_18690).
Step 7: Cobalt-precorrin 5A <=> Cobalt-precorrin 5B. Cobalt-precorrin 5A + H2O <=> Cobalt-precorrin 5B + Acetaldehyde (R07772, EC 3.7.1.12). Catalysed by cobalt-precorrin 5A hydrolase: cbiG (MRY16398_18700).
Step 8: Cobalt-precorrin 5B <=> Cobalt-precorrin 6. Cobalt-precorrin 5B + S-Adenosyl-L-methionine <=> Cobalt-precorrin 6 + S-Adenosyl-L-homocysteine (R07773, EC 2.1.1.195). Catalysed by cobalt-precorrin-5B (C1)-methyltransferase: cbiD (MRY16398_18660).
Step 9: Cobalt-precorrin 6 <=> Cobalt-dihydro-precorrin 6. Cobalt-precorrin 6 + NADH + H+ <=> Cobalt-dihydro-precorrin 6 + NAD+ (R05812, EC 1.3.1.106). Catalysed by precorrin-6A/cobalt-precorrin-6A reductase: cbiJ (MRY16398_18720).
Step 10: Cobalt-dihydro-precorrin 6 <=> Cobalt-precorrin 7. Cobalt-dihydro-precorrin 6 + S-Adenosyl-L-methionine <=> Cobalt-precorrin 7 + S-Adenosyl-L-homocysteine + CO2 (R07774, EC 2.1.1.196). Catalysed by cobalt-precorrin-6B (C15)-methyltransferase: cbiT (MRY16398_18680).
Step 11: Cobalt-precorrin 7 <=> Cobalt-precorrin 8. Cobalt-precorrin 7 + S-Adenosyl-L-methionine <=> Cobalt-precorrin 8 + S-Adenosyl-L-homocysteine (R07775, EC 2.1.1.289). Catalysed by cobalt-precorrin-7 (C5)-methyltransferase: cbiE (MRY16398_18670).
Step 12: Cobalt-precorrin 8 <=> Cobyrinate (R05814, EC 5.4.99.60). Catalysed by precorrin-8X/cobalt-precorrin-8 methylmutase: cbiC (MRY16398_18650).
Step 13: Cobyrinate <=> Cob(II)yrinate a,c diamide. Cobyrinate + 2 L-Glutamine + 2 ATP + 2 H2O <=> Cob(II)yrinate a,c diamide + 2 L-Glutamate + 2 ADP + 2 Orthophosphate (R05815, EC 6.3.5.11). Catalysed by cobyrinic acid a,c-diamide synthase: cbiA (MRY16398_18630).

[Reductive pentose phosphate cycle (Calvin cycle) (module M00165, partly present)]
Step 1: CO2 + D-Ribulose 1,5-bisphosphate <=> 3-Phospho-D-glycerate. Reaction R00024. No gene is listed for this step.
Step 2: 3-Phospho-D-glycerate <=> 3-Phospho-D-glyceroyl phosphate. Reaction R01512 (pgk), as in step 7 of module M00001.
Step 3: 3-Phospho-D-glyceroyl phosphate <=> D-Glyceraldehyde 3-phosphate. Reaction R01061 (MRY16398_22050, MRY16398_28670, MRY16398_29900), as in step 6 of module M00001.
Step 4: D-Glyceraldehyde 3-phosphate <=> Glycerone phosphate. Reaction R01015 (tpiA), as in step 5 of module M00001.
Step 5: D-Glyceraldehyde 3-phosphate + Glycerone phosphate <=> D-Fructose 1,6-bisphosphate. Reaction R01068 (MRY16398_00950, MRY16398_00960, MRY16398_08980, MRY16398_52140, fba, MRY16398_17600), as in step 4 of module M00001.
Step 6: D-Fructose 1,6-bisphosphate <=> D-Fructose 6-phosphate. Reaction R00762 (glpX, fbp), as in step 8 of module M00003.
Step 7: D-Fructose 6-phosphate + D-Glyceraldehyde 3-phosphate <=> D-Erythrose 4-phosphate + D-Xylulose 5-phosphate. Reaction R01067 (MRY16398_08950, MRY16398_14530, tklB, MRY16398_20290, MRY16398_41650, MRY16398_41660), as in step 8 of module M00004.
Step 8: D-Erythrose 4-phosphate + Glycerone phosphate <=> Sedoheptulose 1,7-bisphosphate. Sedoheptulose 1,7-bisphosphate <=> Glycerone phosphate + D-Erythrose 4-phosphate (R01829, EC 4.1.2.13). Catalysed by fructose-bisphosphate aldolase, class II: MRY16398_00950, MRY16398_00960, MRY16398_08980, MRY16398_52140, fba; fructose-bisphosphate aldolase, class I: MRY16398_17600.
Step 9: From the product of step 7: D-Erythrose 4-phosphate + D-Fructose 6-phosphate <=> Sedoheptulose 7-phosphate + D-Glyceraldehyde 3-phosphate. Reaction R08575 (tal, talB), as in step 7 of module M00004.
Step 10: From the product of step 8: Sedoheptulose 1,7-bisphosphate <=> Sedoheptulose 7-phosphate. Reaction R01845. No gene is listed for this step.
Step 11: Sedoheptulose 7-phosphate + D-Glyceraldehyde 3-phosphate <=> D-Ribose 5-phosphate + D-Xylulose 5-phosphate. Reaction R01641 (MRY16398_08950, MRY16398_14530, tklB, MRY16398_20290, MRY16398_41650, MRY16398_41660), as in step 6 of module M00004.
Step 12: D-Ribose 5-phosphate <=> D-Ribulose 5-phosphate. Reaction R01056 (rpiA), as in step 5 of module M00004.
Step 13: From the product of step 11: D-Xylulose 5-phosphate <=> D-Ribulose 5-phosphate. Reaction R01529 (MRY16398_04090), as in step 4 of module M00004.
Step 14: D-Ribulose 5-phosphate <=> D-Ribulose 1,5-bisphosphate. ATP + D-Ribulose 5-phosphate <=> ADP + D-Ribulose 1,5-bisphosphate (R01523, EC 2.7.1.19). Catalysed by phosphoribulokinase: prkB (MRY16398_04300).

[Reductive citrate cycle (Arnon-Buchanan cycle) (module M00173, partly present)]
Step 1: Acetyl-CoA <=> Pyruvate. Reaction R01196 (nifJ2, ydbK), as in the alternative to steps 1-3 of module M00307. Alternatively: Reaction R10866 (nifJ2, ydbK), as in the alternative to steps 1-3 of module M00307.
Step 2: Pyruvate <=> Phosphoenolpyruvate. ATP + Pyruvate + H2O <=> AMP + Phosphoenolpyruvate + Orthophosphate (R00199, EC 2.7.9.2). Catalysed by pyruvate, water dikinase: MRY16398_23180.
Step 3: Phosphoenolpyruvate <=> Oxaloacetate. Orthophosphate + Oxaloacetate <=> H2O + Phosphoenolpyruvate + CO2 (R00345, EC 4.1.1.31). Catalysed by phosphoenolpyruvate carboxylase: ppc (MRY16398_54920).
Step 4: Oxaloacetate <=> (S)-Malate. Reaction R00342 (mdh), as in step 10 of module M00009.
